Pathway: Carbon metabolism - Corynebacterium glucuronolyticum
KEGG pathway cglu01200
Organism: Corynebacterium glucuronolyticum (Prokaryotes > Bacteria > Actinomycetota > Corynebacterium)
Genes are placed on KEGG's reference pathway by orthology. The organism may not use every step.
Class: Pathway map

[Pentose phosphate pathway (Pentose phosphate cycle) (module M00004, complete in this genome)]
1. beta-D-Glucose 6-phosphate => D-Glucono-1,5-lactone 6-phosphate. beta-D-Glucose 6-phosphate + NADP+ <=> D-Glucono-1,5-lactone 6-phosphate + NADPH + H+ (R02736, EC 1.1.1.363, 1.1.1.49). Catalysed by glucose-6-phosphate 1-dehydrogenase: I6J20_03350. Alternatively: beta-D-Glucose 6-phosphate + NAD+ <=> D-Glucono-1,5-lactone 6-phosphate + NADH + H+ (R10907, EC 1.1.1.363). Catalysed by glucose-6-phosphate 1-dehydrogenase: I6J20_03350.
2. D-Glucono-1,5-lactone 6-phosphate => 6-Phospho-D-gluconate. D-Glucono-1,5-lactone 6-phosphate + H2O <=> 6-Phospho-D-gluconate (R02035, EC 3.1.1.31). Catalysed by 6-phosphogluconolactonase: pgl (I6J20_03340).
3. 6-Phospho-D-gluconate => D-Ribulose 5-phosphate. 6-Phospho-D-gluconate + NADP+ <=> D-Ribulose 5-phosphate + CO2 + NADPH + H+ (R01528, EC 1.1.1.44). Catalysed by 6-phosphogluconate dehydrogenase: gndA (I6J20_03895). Alternatively: 6-Phospho-D-gluconate + NAD+ <=> D-Ribulose 5-phosphate + CO2 + NADH + H+ (R10221, EC 1.1.1.343). Catalysed by 6-phosphogluconate dehydrogenase: gndA.
4. D-Ribulose 5-phosphate <=> D-Xylulose 5-phosphate (R01529, EC 5.1.3.1). Catalysed by ribulose-phosphate 3-epimerase: rpe (I6J20_03260).
5. From the product of step 3: D-Ribulose 5-phosphate <=> D-Ribose 5-phosphate. D-Ribose 5-phosphate <=> D-Ribulose 5-phosphate (R01056, EC 5.3.1.6). Catalysed by ribose 5-phosphate isomerase B: I6J20_00740.
6. D-Ribose 5-phosphate + D-Xylulose 5-phosphate <=> Sedoheptulose 7-phosphate + D-Glyceraldehyde 3-phosphate. Sedoheptulose 7-phosphate + D-Glyceraldehyde 3-phosphate <=> D-Ribose 5-phosphate + D-Xylulose 5-phosphate (R01641, EC 2.2.1.1). Catalysed by transketolase: I6J20_03360.
7. Sedoheptulose 7-phosphate + D-Glyceraldehyde 3-phosphate <=> D-Erythrose 4-phosphate + D-Fructose 6-phosphate (R08575, EC 2.2.1.2). Catalysed by transaldolase: tal (I6J20_03355).
8. D-Erythrose 4-phosphate + D-Xylulose 5-phosphate <=> D-Fructose 6-phosphate + D-Glyceraldehyde 3-phosphate. D-Fructose 6-phosphate + D-Glyceraldehyde 3-phosphate <=> D-Erythrose 4-phosphate + D-Xylulose 5-phosphate (R01067, EC 2.2.1.1). Catalysed by transketolase: I6J20_03360.
9. D-Fructose 6-phosphate <=> alpha-D-Glucose 6-phosphate. alpha-D-Glucose 6-phosphate <=> D-Fructose 6-phosphate (R13199, EC 5.3.1.9). Catalysed by glucose-6-phosphate isomerase: pgi (I6J20_05980).
10. alpha-D-Glucose 6-phosphate <=> beta-D-Glucose 6-phosphate (R02739, EC 5.3.1.9). Catalysed by glucose-6-phosphate isomerase: pgi.

[Glycolysis (Embden-Meyerhof pathway), glucose => pyruvate (module M00001, complete in this genome)]
1. alpha-D-Glucose => alpha-D-Glucose 6-phosphate. ATP + alpha-D-Glucose <=> ADP + alpha-D-Glucose 6-phosphate (R01786, EC 2.7.1.2). Catalysed by glucokinase: I6J20_00420, I6J20_01660. Alternatively: Polyphosphate + alpha-D-Glucose <=> Polyphosphate + alpha-D-Glucose 6-phosphate (R02189, EC 2.7.1.63). Catalysed by polyphosphate glucokinase: I6J20_02815.
2. alpha-D-Glucose 6-phosphate <=> D-Fructose 6-phosphate. Reaction R13199 (pgi), as in step 9 of module M00004.
3. D-Fructose 6-phosphate => D-Fructose 1,6-bisphosphate. ATP + D-Fructose 6-phosphate <=> ADP + D-Fructose 1,6-bisphosphate (R00756, EC 2.7.1.11). Catalysed by ATP-dependent phosphofructokinase / diphosphate-dependent phosphofructokinase: I6J20_04715.
4. D-Fructose 1,6-bisphosphate <=> Glycerone phosphate + D-Glyceraldehyde 3-phosphate (R01068, EC 4.1.2.13). Catalysed by fructose-bisphosphate aldolase, class II: fbaA (I6J20_11495).
5. Glycerone phosphate <=> D-Glyceraldehyde 3-phosphate. D-Glyceraldehyde 3-phosphate <=> Glycerone phosphate (R01015, EC 5.3.1.1). Catalysed by triosephosphate isomerase (TIM): I6J20_03320.
6. D-Glyceraldehyde 3-phosphate <=> 3-Phospho-D-glyceroyl phosphate. D-Glyceraldehyde 3-phosphate + Orthophosphate + NAD+ <=> 3-Phospho-D-glyceroyl phosphate + NADH + H+ (R01061, EC 1.2.1.12). Catalysed by glyceraldehyde 3-phosphate dehydrogenase (phosphorylating): gap (I6J20_03310).
7. 3-Phospho-D-glyceroyl phosphate <=> 3-Phospho-D-glycerate. ATP + 3-Phospho-D-glycerate <=> ADP + 3-Phospho-D-glyceroyl phosphate (R01512, EC 2.7.2.3). Catalysed by phosphoglycerate kinase: I6J20_03315.
8. 3-Phospho-D-glycerate <=> 2-Phospho-D-glycerate. 2-Phospho-D-glycerate <=> 3-Phospho-D-glycerate (R01518, EC 5.4.2.11). Catalysed by 2,3-bisphosphoglycerate-dependent phosphoglycerate mutase: I6J20_07890.
9. 2-Phospho-D-glycerate <=> Phosphoenolpyruvate. 2-Phospho-D-glycerate <=> Phosphoenolpyruvate + H2O (R00658, EC 4.2.1.11). Catalysed by enolase 1/2/3: eno (I6J20_05660).
10. Phosphoenolpyruvate => Pyruvate. ATP + Pyruvate <=> ADP + Phosphoenolpyruvate (R00200, EC 2.7.1.40). Catalysed by pyruvate kinase: pyk (I6J20_02015), I6J20_10495.

[Citrate cycle (TCA cycle, Krebs cycle) (module M00009, complete in this genome)]
1. Acetyl-CoA + Oxaloacetate <=> Citrate. Citrate + CoA <=> Acetyl-CoA + H2O + Oxaloacetate (R00351, EC 2.3.3.1). Catalysed by citrate synthase: I6J20_06080.
2. Citrate => Isocitrate. Citrate <=> cis-Aconitate + H2O (R01325, EC 4.2.1.3). Catalysed by aconitate hydratase: can (I6J20_03515). Then: Isocitrate <=> cis-Aconitate + H2O (R01900, EC 4.2.1.3). Catalysed by aconitate hydratase: can. Alternatively: Citrate <=> Isocitrate (R01324, EC 4.2.1.3). Catalysed by aconitate hydratase: can.
3. Isocitrate => 2-Oxoglutarate. Isocitrate + NADP+ <=> Oxalosuccinate + NADPH + H+ (R01899, EC 1.1.1.42). Catalysed by isocitrate dehydrogenase: I6J20_06890. Then: Oxalosuccinate <=> 2-Oxoglutarate + CO2 (R00268, EC 1.1.1.42). Catalysed by isocitrate dehydrogenase: I6J20_06890. Alternatively: Isocitrate + NADP+ <=> 2-Oxoglutarate + CO2 + NADPH + H+ (R00267, EC 1.1.1.42). Catalysed by isocitrate dehydrogenase: I6J20_06890.
4. 2-Oxoglutarate + Enzyme N6-(lipoyl)lysine => [Dihydrolipoyllysine-residue succinyltransferase] S-succinyldihydrolipoyllysine. 2-Oxoglutarate + Thiamin diphosphate <=> 3-Carboxy-1-hydroxypropyl-ThPP + CO2 (R00621, EC 1.2.4.2). Catalysed by multifunctional 2-oxoglutarate metabolism enzyme: I6J20_05250. Then: 3-Carboxy-1-hydroxypropyl-ThPP + Enzyme N6-(lipoyl)lysine <=> [Dihydrolipoyllysine-residue succinyltransferase] S-succinyldihydrolipoyllysine + Thiamin diphosphate (R03316, EC 1.2.4.2). Catalysed by multifunctional 2-oxoglutarate metabolism enzyme: I6J20_05250. Alternatively: 2-Oxoglutarate + Enzyme N6-(lipoyl)lysine <=> [Dihydrolipoyllysine-residue succinyltransferase] S-succinyldihydrolipoyllysine + CO2 (R01700, EC 1.2.4.2). Catalysed by multifunctional 2-oxoglutarate metabolism enzyme: I6J20_05250.
5. [Dihydrolipoyllysine-residue succinyltransferase] S-succinyldihydrolipoyllysine => Succinyl-CoA + Enzyme N6-(dihydrolipoyl)lysine. Succinyl-CoA + Enzyme N6-(dihydrolipoyl)lysine <=> CoA + [Dihydrolipoyllysine-residue succinyltransferase] S-succinyldihydrolipoyllysine (R02570, EC 2.3.1.61). Catalysed by multifunctional 2-oxoglutarate metabolism enzyme: I6J20_05250.
6. Enzyme N6-(dihydrolipoyl)lysine => Enzyme N6-(lipoyl)lysine. Enzyme N6-(dihydrolipoyl)lysine + NAD+ <=> Enzyme N6-(lipoyl)lysine + NADH + H+ (R07618, EC 1.8.1.4). Catalysed by dihydrolipoyl dehydrogenase: lpdA (I6J20_07975).
7. Succinyl-CoA <=> Succinate. Succinyl-CoA + Acetate <=> Acetyl-CoA + Succinate (R10343, EC 2.8.3.18). Catalysed by succinyl-CoA:acetate CoA-transferase: I6J20_12405.
8. Succinate <=> Fumarate. Quinone + Succinate <=> Hydroquinone + Fumarate (R02164, EC 1.3.5.1). Catalysed by succinate dehydrogenase flavoprotein subunit: I6J20_07960; succinate dehydrogenase iron-sulfur subunit: I6J20_07955; succinate dehydrogenase cytochrome b subunit: I6J20_07965.
9. Fumarate <=> (S)-Malate. (S)-Malate <=> Fumarate + H2O (R01082, EC 4.2.1.2). Catalysed by fumarate hydratase, class II: I6J20_05535.
10. (S)-Malate => Oxaloacetate. (S)-Malate + NAD+ <=> Oxaloacetate + NADH + H+ (R00342, EC 1.1.1.37). Catalysed by malate dehydrogenase: I6J20_00795. Alternatively: (S)-Malate + Quinone <=> Oxaloacetate + Hydroquinone (R00361, EC 1.1.5.4). Catalysed by malate dehydrogenase (quinone): mqo (I6J20_02270).

[Glycine cleavage system (module M00621, complete in this genome)]
1. Glycine + Lipoylprotein <=> [Protein]-S8-aminomethyldihydrolipoyllysine + CO2 (R03425, EC 1.4.4.2). Catalysed by glycine cleavage system P protein (glycine dehydrogenase): gcvP (I6J20_01555).
2. [Protein]-S8-aminomethyldihydrolipoyllysine + Tetrahydrofolate <=> Dihydrolipoylprotein + 5,10-Methylenetetrahydrofolate + Ammonia (R04125, EC 2.1.2.10). Catalysed by glycine cleavage system T protein (aminomethyltransferase): gcvT (I6J20_01550).
3. Dihydrolipoylprotein => Lipoylprotein. Dihydrolipoylprotein + NAD+ <=> Lipoylprotein + NADH + H+ (R03815, EC 1.8.1.4). Catalysed by dihydrolipoyl dehydrogenase: lpdA.
4. From the substrate of step 2: Glycine + Tetrahydrofolate => Ammonia + 5,10-Methylenetetrahydrofolate. Glycine + Tetrahydrofolate + NAD+ <=> 5,10-Methylenetetrahydrofolate + Ammonia + CO2 + NADH + H+ (R01221, EC 1.4.1.27). Catalysed by glycine cleavage system P protein (glycine dehydrogenase): gcvP; dihydrolipoyl dehydrogenase: lpdA; glycine cleavage system T protein (aminomethyltransferase): gcvT; glycine cleavage system H protein: gcvH (I6J20_01545).

[Serine biosynthesis, glycerate-3P => serine (module M00020, complete in this genome)]
1. 3-Phospho-D-glycerate => 3-Phosphonooxypyruvate. 3-Phospho-D-glycerate + NAD+ <=> 3-Phosphonooxypyruvate + NADH + H+ (R01513, EC 1.1.1.95). Catalysed by D-3-phosphoglycerate dehydrogenase / 2-oxoglutarate reductase: I6J20_04585.
2. 3-Phosphonooxypyruvate => O-Phospho-L-serine. O-Phospho-L-serine + 2-Oxoglutarate <=> 3-Phosphonooxypyruvate + L-Glutamate (R04173, EC 2.6.1.52). Catalysed by phosphoserine aminotransferase: serC (I6J20_06085).
3. O-Phospho-L-serine => L-Serine. O-Phospho-L-serine + H2O <=> L-Serine + Orthophosphate (R00582, EC 3.1.3.3). Catalysed by phosphoserine phosphatase: serB (I6J20_00185).

[Propanoyl-CoA metabolism, propanoyl-CoA => succinyl-CoA (module M00741, complete in this genome)]
1. Propanoyl-CoA => (S)-Methylmalonyl-CoA. ATP + Propanoyl-CoA + HCO3- <=> ADP + Orthophosphate + (S)-Methylmalonyl-CoA (R01859, EC 6.4.1.3). Catalysed by acetyl-CoA/propionyl-CoA/long-chain acyl-CoA carboxylase, biotin carboxylase, biotin carboxyl carrier protein: I6J20_06805; propionyl-CoA/long-chain acyl-CoA carboxylase carboxyl transferase subunit: I6J20_06770; acyl-CoA carboxylase epsilon subunit: I6J20_06775.
2. (S)-Methylmalonyl-CoA => (R)-Methylmalonyl-CoA. (R)-Methylmalonyl-CoA <=> (S)-Methylmalonyl-CoA (R02765, EC 5.1.99.1). Catalysed by methylmalonyl-CoA/ethylmalonyl-CoA epimerase: mce (I6J20_04850).
3. (R)-Methylmalonyl-CoA <=> Succinyl-CoA (R00833, EC 5.4.99.2). Catalysed by methylmalonyl-CoA mutase: I6J20_03565, scpA (I6J20_03570).

[Cysteine biosynthesis, serine => cysteine (module M00021, complete in this genome)]
1. L-Serine => O-Acetyl-L-serine. L-Serine + Acetyl-CoA <=> O-Acetyl-L-serine + CoA (R00586, EC 2.3.1.30). Catalysed by serine O-acetyltransferase: cysE (I6J20_12445).
2. O-Acetyl-L-serine + Hydrogen sulfide => L-Cysteine. O-Acetyl-L-serine + Hydrogen sulfide <=> L-Cysteine + Acetate (R00897, EC 2.5.1.47). Catalysed by cysteine synthase: cysK (I6J20_12450).

[Phosphate acetyltransferase-acetate kinase pathway, acetyl-CoA => acetate (module M00579, complete in this genome)]
1. Acetyl-CoA <=> Acetyl phosphate. Acetyl-CoA + Orthophosphate <=> CoA + Acetyl phosphate (R00230, EC 2.3.1.8). Catalysed by phosphate acetyltransferase: pta (I6J20_11545).
2. Acetyl phosphate <=> Acetate. ATP + Acetate <=> ADP + Acetyl phosphate (R00315, EC 2.7.2.1). Catalysed by acetate kinase: I6J20_11550.

[Reductive pentose phosphate cycle (Calvin cycle) (module M00165, partly present)]
1. CO2 + D-Ribulose 1,5-bisphosphate => 3-Phospho-D-glycerate. Reaction R00024. No gene is listed for this step.
2. 3-Phospho-D-glycerate <=> 3-Phospho-D-glyceroyl phosphate. Reaction R01512 (I6J20_03315), as in step 7 of module M00001.
3. 3-Phospho-D-glyceroyl phosphate <=> D-Glyceraldehyde 3-phosphate. Reaction R01061 (gap), as in step 6 of module M00001.
4. D-Glyceraldehyde 3-phosphate <=> Glycerone phosphate. Reaction R01015 (I6J20_03320), as in step 5 of module M00001.
5. D-Glyceraldehyde 3-phosphate + Glycerone phosphate <=> D-Fructose 1,6-bisphosphate. Reaction R01068 (fbaA), as in step 4 of module M00001.
6. D-Fructose 1,6-bisphosphate => D-Fructose 6-phosphate. D-Fructose 1,6-bisphosphate + H2O <=> D-Fructose 6-phosphate + Orthophosphate (R00762, EC 3.1.3.11). Catalysed by fructose-1,6-bisphosphatase II: glpX (I6J20_05530).
7. D-Fructose 6-phosphate + D-Glyceraldehyde 3-phosphate <=> D-Erythrose 4-phosphate + D-Xylulose 5-phosphate. Reaction R01067 (I6J20_03360), as in step 8 of module M00004.
8. D-Erythrose 4-phosphate + Glycerone phosphate => Sedoheptulose 1,7-bisphosphate. Sedoheptulose 1,7-bisphosphate <=> Glycerone phosphate + D-Erythrose 4-phosphate (R01829, EC 4.1.2.13). Catalysed by fructose-bisphosphate aldolase, class II: fbaA.
9. From the product of step 7: D-Erythrose 4-phosphate + D-Fructose 6-phosphate <=> Sedoheptulose 7-phosphate + D-Glyceraldehyde 3-phosphate. Reaction R08575 (tal), as in step 7 of module M00004.
10. From the product of step 8: Sedoheptulose 1,7-bisphosphate => Sedoheptulose 7-phosphate. Reaction R01845. No gene is listed for this step.
11. Sedoheptulose 7-phosphate + D-Glyceraldehyde 3-phosphate <=> D-Ribose 5-phosphate + D-Xylulose 5-phosphate. Reaction R01641 (I6J20_03360), as in step 6 of module M00004.
12. D-Ribose 5-phosphate <=> D-Ribulose 5-phosphate. Reaction R01056 (I6J20_00740), as in step 5 of module M00004.
13. From the product of step 11: D-Xylulose 5-phosphate <=> D-Ribulose 5-phosphate. Reaction R01529 (rpe), as in step 4 of module M00004.
14. D-Ribulose 5-phosphate => D-Ribulose 1,5-bisphosphate. Reaction R01523. No gene is listed for this step.

[Further reactions]
- Acetyl-CoA => Malonyl-CoA. ATP + Acetyl-CoA + HCO3- <=> ADP + Orthophosphate + Malonyl-CoA (R00742, EC 6.4.1.2). Catalysed by acetyl-CoA/propionyl-CoA/long-chain acyl-CoA carboxylase, biotin carboxylase, biotin carboxyl carrier protein: I6J20_06805.
- (2S)-Ethylmalonyl-CoA <=> (2R)-Ethylmalonyl-CoA (R09979, EC 5.1.99.1). Catalysed by methylmalonyl-CoA/ethylmalonyl-CoA epimerase: mce.
- Pyruvate => Oxaloacetate. ATP + Pyruvate + HCO3- <=> ADP + Orthophosphate + Oxaloacetate (R00344, EC 6.4.1.1). Catalysed by pyruvate carboxylase: I6J20_06810.
- Hydrogen peroxide => Oxygen. 2 Hydrogen peroxide <=> Oxygen + 2 H2O (R00009, EC 1.11.1.6). Catalysed by catalase: I6J20_01470.
- Glycine => L-Serine. 5,10-Methylenetetrahydrofolate + Glycine + H2O <=> Tetrahydrofolate + L-Serine (R00945, EC 2.1.2.1). Catalysed by glycine hydroxymethyltransferase: I6J20_05595.
- Formate + Tetrahydrofolate => 10-Formyltetrahydrofolate. Tetrahydrofolate + Formate + ATP <=> ADP + Orthophosphate + 10-Formyltetrahydrofolate (R00943, EC 6.3.4.3). Catalysed by formate--tetrahydrofolate ligase: I6J20_03670.
- 10-Formyltetrahydrofolate => 5,10-Methenyltetrahydrofolate. 5,10-Methenyltetrahydrofolate + H2O <=> 10-Formyltetrahydrofolate + H+ (R01655, EC 3.5.4.9). Catalysed by methylenetetrahydrofolate dehydrogenase (NADP+) / methenyltetrahydrofolate cyclohydrolase: I6J20_06930.
- 5,10-Methenyltetrahydrofolate => 5,10-Methylenetetrahydrofolate. 5,10-Methylenetetrahydrofolate + NADP+ <=> 5,10-Methenyltetrahydrofolate + NADPH (R01220, EC 1.5.1.5). Catalysed by methylenetetrahydrofolate dehydrogenase (NADP+) / methenyltetrahydrofolate cyclohydrolase: I6J20_06930.
- 5,10-Methylenetetrahydrofolate => 5-Methyltetrahydrofolate. 5-Methyltetrahydrofolate + NAD+ <=> 5,10-Methylenetetrahydrofolate + NADH + H+ (R07168, EC 1.5.1.54). Catalysed by methylenetetrahydrofolate reductase (NADH): metF (I6J20_06910).
- D-Ribose 5-phosphate <=> 5-Phospho-alpha-D-ribose 1-diphosphate. ATP + D-Ribose 5-phosphate <=> AMP + 5-Phospho-alpha-D-ribose 1-diphosphate (R01049, EC 2.7.6.1). Catalysed by ribose-phosphate pyrophosphokinase: I6J20_05705.
- (Z)-But-2-ene-1,2,3-tricarboxylate <=> (2S,3R)-3-Hydroxybutane-1,2,3-tricarboxylate. (2S,3R)-3-Hydroxybutane-1,2,3-tricarboxylate <=> (Z)-But-2-ene-1,2,3-tricarboxylate + H2O (R04425, EC 4.2.1.99). Catalysed by aconitate hydratase A / 2-methylisocitrate dehydratase: can.
- Pyruvate => Acetyl-CoA. Pyruvate + CoA + NAD+ <=> Acetyl-CoA + CO2 + NADH + H+ (R00209, EC 1.2.1.104). Catalysed by pyruvate dehydrogenase E1 component: aceE (I6J20_01295); dihydrolipoyl dehydrogenase: lpdA; pyruvate dehydrogenase E2 component (dihydrolipoyllysine-residue acetyltransferase): sucB (I6J20_01560).
- 2-Oxoglutarate => Succinyl-CoA. 2-Oxoglutarate + CoA + NAD+ <=> Succinyl-CoA + CO2 + NADH + H+ (R08549, EC 1.2.1.105). Catalysed by dihydrolipoyl dehydrogenase: lpdA; multifunctional 2-oxoglutarate metabolism enzyme: I6J20_05250.
- alpha-D-Glucose 6-phosphate <=> beta-D-Fructose 6-phosphate (R02740, EC 5.3.1.9). Catalysed by glucose-6-phosphate isomerase: pgi.
- L-Serine => Ammonia + Pyruvate. L-Serine <=> Pyruvate + Ammonia (R00220, EC 4.3.1.17, 4.3.1.19). Catalysed by L-serine dehydratase: I6J20_03070; threonine dehydratase: ilvA (I6J20_01885).
- D-Gluconic acid => 6-Phospho-D-gluconate. ATP + D-Gluconic acid <=> ADP + 6-Phospho-D-gluconate (R01737, EC 2.7.1.12). Catalysed by gluconokinase: I6J20_00300; gluconokinase: I6J20_07105.

[Modules complete in this genome]
- Serine biosynthesis, glycerate-3P => serine (M00020)
- Cysteine biosynthesis, serine => cysteine (M00021)
- Citrate cycle, first carbon oxidation, oxaloacetate => 2-oxoglutarate (M00010)
- Citrate cycle, second carbon oxidation, 2-oxoglutarate => oxaloacetate (M00011)
- Glycolysis, core module involving three-carbon compounds (M00002)
- Pentose phosphate pathway (Pentose phosphate cycle) (M00004)
- PRPP biosynthesis, ribose-5P => PRPP (M00005)
- Pentose phosphate pathway, oxidative phase, glucose-6P => ribulose-5P (M00006)
- Glycolysis (Embden-Meyerhof pathway), glucose => pyruvate (M00001)
- Pentose phosphate pathway, non-oxidative phase, fructose-6P => ribose-5P (M00007)
- Citrate cycle (TCA cycle, Krebs cycle) (M00009)
- Propanoyl-CoA metabolism, propanoyl-CoA => succinyl-CoA (M00741)
- Glycine cleavage system (M00621)
- Phosphate acetyltransferase-acetate kinase pathway, acetyl-CoA => acetate (M00579)
- Pyruvate oxidation, pyruvate => acetyl-CoA (M00307)
